NAD metabolism in Staphylococcus aureus M0306
Subsystem of AGORA2 Staphylococcus aureus M0306, a genome-scale metabolic model of Staphylococcus aureus M0306, version 2.01. It holds 10 reactions and 8 genes.

reaction | equation | compartment | EC | gene rule | PMID
NAD Kinase | ATP + NAD+ -> ADP + H+ + NADP+ | cytosol | 2.7.1.23 | UGQ_RS08650 | -
NAD kinase (dTTP) | dTTP + NAD+ -> dTDP + H+ + NADP+ | cytosol | 2.7.1.23 | UGQ_RS08650 | -
Purine-Nucleoside Phosphorylase | phosphate + N-Ribosylnicotinamide <-> H+ + Nicotinamide + alpha-D-Ribose 1-phosphate | cytosol | 2.4.2.-, 2.4.2.1 | UGQ_RS04505 or UGQ_RS14585 | -
nicotinamidase | H2O + Nicotinamide -> Nicotinate + Ammonium | cytosol | 3.5.1.19 | UGQ_RS13605 | -
NAPRTase | H+ + Nicotinate + 5-Phospho-alpha-D-ribose 1-diphosphate -> Nicotinate D-ribonucleotide + Diphosphate | cytosol | 2.4.2.11 | UGQ_RS13580 | -
Nicotinate-Nucleotide Adenylyltransferase | ATP + H+ + Nicotinate D-ribonucleotide -> Deamino-NAD+ + Diphosphate | cytosol | 2.7.7.1, 2.7.7.18 | 1158521.3.1572_4.peg | -
NAD synthase (nh3) | ATP + Deamino-NAD+ + Ammonium -> AMP + H+ + NAD+ + Diphosphate | cytosol | 6.3.1.5, 6.3.5.1 | 1158521.3.1885.peg | -
Nicotinate-nucleotide dimethylbenzimidazole phosphoribosyltransferase | 5,6-Dimethylbenzimidazole + Nicotinate D-ribonucleotide -> N1-(5-Phospho-alpha-D-ribosyl)-5,6-dimethylbenzimidazole + H+ + Nicotinate | cytosol | 2.4.2.21 | - | -
nucleotide phosphatase | H+ + Nicotinate + alpha-D-Ribose 1-phosphate <-> Nicotinate D-ribonucleoside + phosphate | cytosol | 2.4.2.1 | UGQ_RS14585 or UGQ_RS04505 | -
Nicotinate D-Ribonucleotide Phosphohydrolase | H2O + Nicotinate D-ribonucleotide -> Nicotinate D-ribonucleoside + phosphate | cytosol | 3.1.3.-, 3.1.3.5 | UGQ_RS17515 | -